EMBL GEMs Gracilibacillus timonensis Marseille P2481: Amino Acid Metabolism
Organism: Gracilibacillus timonensis Marseille P2481
3 reactions and 3 genes.
The model file names no subsystems; reactions are grouped by the subsystem or pathway that their identifiers have in BiGG, VMH, KEGG or MetaCyc, so a group may be only a fragment of its pathway.

1. L-alanine dehydrogenase, EC 1.4.1.1
   L-Alanine + H2O + NAD+ → H+ + NADH + Ammonium + Pyruvate  (cytosol)
   Genes: WP_066185836.1

2. Pyridoxal-5-phosphate synthase
   Glyceraldehyde 3-phosphate + L-Glutamine + Alpha-D-Ribose 5-phosphate → L-Glutamate + H+ + 3 H2O + Phosphate + Pyridoxal 5'-phosphate  (cytosol)

3. Ornithine transacetylase, EC 2.3.1.35
   N2-Acetyl-L-ornithine + L-Glutamate ⇌ N-Acetyl-L-glutamate + Ornithine  (cytosol)
   Genes: WP_066188567.1 or WP_066191938.1